# Carbon metabolism - Sphingobium chlorophenolicum
KEGG pathway sch01200
Organism: Sphingobium chlorophenolicum (Prokaryotes > Bacteria > Alphaproteobacteria > Sphingobium)
Genes are placed on KEGG's reference pathway by orthology. The organism may not use every step.
Class: Pathway map

Citrate cycle (TCA cycle, Krebs cycle) (module M00009, complete in this genome)
1) Acetyl-CoA + Oxaloacetate <=> Citrate. Citrate + CoA <=> Acetyl-CoA + H2O + Oxaloacetate (R00351, EC 2.3.3.1). Catalysed by citrate synthase: Sphch_1748.
2) Citrate => Isocitrate. Citrate <=> cis-Aconitate + H2O (R01325, EC 4.2.1.3). Catalysed by aconitate hydratase A / 2-methylisocitrate dehydratase: Sphch_1144. Then: Isocitrate <=> cis-Aconitate + H2O (R01900, EC 4.2.1.3). Catalysed by aconitate hydratase A / 2-methylisocitrate dehydratase: Sphch_1144. Alternatively: Citrate <=> Isocitrate (R01324, EC 4.2.1.3). Catalysed by aconitate hydratase A / 2-methylisocitrate dehydratase: Sphch_1144.
3) Isocitrate => 2-Oxoglutarate. Isocitrate + NADP+ <=> Oxalosuccinate + NADPH + H+ (R01899, EC 1.1.1.42). Catalysed by isocitrate dehydrogenase: Sphch_1342. Then: Oxalosuccinate <=> 2-Oxoglutarate + CO2 (R00268, EC 1.1.1.42). Catalysed by isocitrate dehydrogenase: Sphch_1342. Alternatively: Isocitrate + NADP+ <=> 2-Oxoglutarate + CO2 + NADPH + H+ (R00267, EC 1.1.1.42). Catalysed by isocitrate dehydrogenase: Sphch_1342.
4) 2-Oxoglutarate + Enzyme N6-(lipoyl)lysine => [Dihydrolipoyllysine-residue succinyltransferase] S-succinyldihydrolipoyllysine. 2-Oxoglutarate + Thiamin diphosphate <=> 3-Carboxy-1-hydroxypropyl-ThPP + CO2 (R00621, EC 1.2.4.2). Catalysed by 2-oxoglutarate dehydrogenase E1 component: Sphch_1352. Then: 3-Carboxy-1-hydroxypropyl-ThPP + Enzyme N6-(lipoyl)lysine <=> [Dihydrolipoyllysine-residue succinyltransferase] S-succinyldihydrolipoyllysine + Thiamin diphosphate (R03316, EC 1.2.4.2). Catalysed by 2-oxoglutarate dehydrogenase E1 component: Sphch_1352. Alternatively: 2-Oxoglutarate + Enzyme N6-(lipoyl)lysine <=> [Dihydrolipoyllysine-residue succinyltransferase] S-succinyldihydrolipoyllysine + CO2 (R01700, EC 1.2.4.2). Catalysed by 2-oxoglutarate dehydrogenase E1 component: Sphch_1352.
5) [Dihydrolipoyllysine-residue succinyltransferase] S-succinyldihydrolipoyllysine => Succinyl-CoA + Enzyme N6-(dihydrolipoyl)lysine. Succinyl-CoA + Enzyme N6-(dihydrolipoyl)lysine <=> CoA + [Dihydrolipoyllysine-residue succinyltransferase] S-succinyldihydrolipoyllysine (R02570, EC 2.3.1.61). Catalysed by 2-oxoglutarate dehydrogenase E2 component (dihydrolipoamide succinyltransferase): Sphch_1351.
6) Enzyme N6-(dihydrolipoyl)lysine => Enzyme N6-(lipoyl)lysine. Enzyme N6-(dihydrolipoyl)lysine + NAD+ <=> Enzyme N6-(lipoyl)lysine + NADH + H+ (R07618, EC 1.8.1.4). Catalysed by dihydrolipoyl dehydrogenase: Sphch_1064, Sphch_1350, Sphch_3288.
7) Succinyl-CoA <=> Succinate. ATP + Succinate + CoA <=> ADP + Orthophosphate + Succinyl-CoA (R00405, EC 6.2.1.5). Catalysed by succinyl-CoA synthetase alpha subunit: Sphch_1353; succinyl-CoA synthetase beta subunit: Sphch_0128. Alternatively: Succinyl-CoA + Acetate <=> Acetyl-CoA + Succinate (R10343, EC 2.8.3.18). Catalysed by succinyl-CoA:acetate CoA-transferase: Sphch_1868.
8) Succinate <=> Fumarate. Quinone + Succinate <=> Hydroquinone + Fumarate (R02164, EC 1.3.5.1). Catalysed by succinate dehydrogenase flavoprotein subunit: Sphch_1696; succinate dehydrogenase iron-sulfur subunit: Sphch_1357; succinate dehydrogenase cytochrome b subunit: Sphch_1698; succinate dehydrogenase membrane anchor subunit: Sphch_1697.
9) Fumarate <=> (S)-Malate. (S)-Malate <=> Fumarate + H2O (R01082, EC 4.2.1.2). Catalysed by fumarate hydratase, class I: Sphch_3177; fumarate hydratase, class II: Sphch_0310.
10) (S)-Malate <=> Oxaloacetate. (S)-Malate + NAD+ <=> Oxaloacetate + NADH + H+ (R00342, EC 1.1.1.37). Catalysed by malate dehydrogenase: Sphch_1354.

Glycolysis, core module involving three-carbon compounds (module M00002, complete in this genome)
1) Glycerone phosphate <=> D-Glyceraldehyde 3-phosphate. D-Glyceraldehyde 3-phosphate <=> Glycerone phosphate (R01015, EC 5.3.1.1). Catalysed by triosephosphate isomerase (TIM): Sphch_1261.
2) D-Glyceraldehyde 3-phosphate <=> 3-Phospho-D-glyceroyl phosphate. D-Glyceraldehyde 3-phosphate + Orthophosphate + NAD+ <=> 3-Phospho-D-glyceroyl phosphate + NADH + H+ (R01061, EC 1.2.1.12). Catalysed by glyceraldehyde 3-phosphate dehydrogenase (phosphorylating): Sphch_1195.
3) 3-Phospho-D-glyceroyl phosphate <=> 3-Phospho-D-glycerate. ATP + 3-Phospho-D-glycerate <=> ADP + 3-Phospho-D-glyceroyl phosphate (R01512, EC 2.7.2.3). Catalysed by phosphoglycerate kinase: Sphch_1194.
4) 3-Phospho-D-glycerate <=> 2-Phospho-D-glycerate. 2-Phospho-D-glycerate <=> 3-Phospho-D-glycerate (R01518, EC 5.4.2.11). Catalysed by 2,3-bisphosphoglycerate-dependent phosphoglycerate mutase: Sphch_1133; 2,3-bisphosphoglycerate-dependent phosphoglycerate mutase: Sphch_2560.
5) 2-Phospho-D-glycerate <=> Phosphoenolpyruvate. 2-Phospho-D-glycerate <=> Phosphoenolpyruvate + H2O (R00658, EC 4.2.1.11). Catalysed by enolase 1/2/3: Sphch_0551.
6) Phosphoenolpyruvate => Pyruvate. ATP + Pyruvate <=> ADP + Phosphoenolpyruvate (R00200, EC 2.7.1.40). Catalysed by pyruvate kinase: Sphch_2867.

Glyoxylate cycle (module M00012, complete in this genome)
1) Acetyl-CoA + Oxaloacetate <=> Citrate. Reaction R00351 (Sphch_1748), as in step 1 of module M00009.
2) Citrate => cis-Aconitate. Reaction R01325 (Sphch_1144), as in step 2 of module M00009.
3) cis-Aconitate => Isocitrate. Reaction R01900 (Sphch_1144), as in step 2 of module M00009.
4) Isocitrate => Glyoxylate. Isocitrate <=> Succinate + Glyoxylate (R00479, EC 4.1.3.1). Catalysed by isocitrate/methylisocitrate lyase: Sphch_2843.
5) Acetyl-CoA + Glyoxylate => (S)-Malate. (S)-Malate + CoA <=> Acetyl-CoA + H2O + Glyoxylate (R00472, EC 2.3.3.9). Catalysed by malate synthase: Sphch_0644. Alternatively: L-Malyl-CoA <=> Acetyl-CoA + Glyoxylate (R00473). No gene is listed for this reaction. Then: L-Malyl-CoA + H2O <=> (S)-Malate + CoA (R10612, EC 3.1.2.30). Catalysed by (3S)-malyl-CoA thioesterase: Sphch_1616.
6) (S)-Malate <=> Oxaloacetate. Reaction R00342 (Sphch_1354), as in step 10 of module M00009.

Pentose phosphate pathway, non-oxidative phase, fructose-6P => ribose-5P (module M00007, complete in this genome)
1) D-Fructose 6-phosphate + D-Glyceraldehyde 3-phosphate <=> D-Erythrose 4-phosphate + D-Xylulose 5-phosphate (R01067, EC 2.2.1.1). Catalysed by transketolase: Sphch_1196.
2) D-Erythrose 4-phosphate + D-Fructose 6-phosphate <=> Sedoheptulose 7-phosphate + D-Glyceraldehyde 3-phosphate. Sedoheptulose 7-phosphate + D-Glyceraldehyde 3-phosphate <=> D-Erythrose 4-phosphate + D-Fructose 6-phosphate (R08575, EC 2.2.1.2). Catalysed by transaldolase: Sphch_0076.
3) Sedoheptulose 7-phosphate + D-Glyceraldehyde 3-phosphate <=> D-Ribose 5-phosphate + D-Xylulose 5-phosphate (R01641, EC 2.2.1.1). Catalysed by transketolase: Sphch_1196.
4) D-Xylulose 5-phosphate <=> D-Ribulose 5-phosphate. D-Ribulose 5-phosphate <=> D-Xylulose 5-phosphate (R01529, EC 5.1.3.1). Catalysed by ribulose-phosphate 3-epimerase: Sphch_2273.
5) D-Ribulose 5-phosphate <=> D-Ribose 5-phosphate. D-Ribose 5-phosphate <=> D-Ribulose 5-phosphate (R01056, EC 5.3.1.6). Catalysed by ribose 5-phosphate isomerase B: Sphch_0627.

Entner-Doudoroff pathway, glucose-6P => glyceraldehyde-3P + pyruvate (module M00008, complete in this genome)
1) beta-D-Glucose 6-phosphate => D-Glucono-1,5-lactone 6-phosphate. beta-D-Glucose 6-phosphate + NADP+ <=> D-Glucono-1,5-lactone 6-phosphate + NADPH + H+ (R02736, EC 1.1.1.363, 1.1.1.49). Catalysed by glucose-6-phosphate 1-dehydrogenase: Sphch_1088.
2) D-Glucono-1,5-lactone 6-phosphate => 6-Phospho-D-gluconate. D-Glucono-1,5-lactone 6-phosphate + H2O <=> 6-Phospho-D-gluconate (R02035, EC 3.1.1.31). Catalysed by 6-phosphogluconolactonase: Sphch_1083.
3) 6-Phospho-D-gluconate => 2-Dehydro-3-deoxy-6-phospho-D-gluconate. 6-Phospho-D-gluconate <=> 2-Dehydro-3-deoxy-6-phospho-D-gluconate + H2O (R02036, EC 4.2.1.12). Catalysed by phosphogluconate dehydratase: Sphch_1089.
4) 2-Dehydro-3-deoxy-6-phospho-D-gluconate <=> D-Glyceraldehyde 3-phosphate + Pyruvate (R05605, EC 4.1.2.14). Catalysed by 2-dehydro-3-deoxyphosphogluconate aldolase / (4S)-4-hydroxy-2-oxoglutarate aldolase: Sphch_1091.

Glycine cleavage system (module M00621, complete in this genome)
1) Glycine + Lipoylprotein <=> [Protein]-S8-aminomethyldihydrolipoyllysine + CO2 (R03425, EC 1.4.4.2). Catalysed by glycine cleavage system P protein (glycine dehydrogenase) subunit 1: Sphch_1411; glycine cleavage system P protein (glycine dehydrogenase) subunit 2: Sphch_1410.
2) [Protein]-S8-aminomethyldihydrolipoyllysine + Tetrahydrofolate <=> Dihydrolipoylprotein + 5,10-Methylenetetrahydrofolate + Ammonia (R04125, EC 2.1.2.10). Catalysed by glycine cleavage system T protein (aminomethyltransferase): Sphch_1413.
3) Dihydrolipoylprotein => Lipoylprotein. Dihydrolipoylprotein + NAD+ <=> Lipoylprotein + NADH + H+ (R03815, EC 1.8.1.4). Catalysed by dihydrolipoyl dehydrogenase: Sphch_1064, Sphch_1350, Sphch_3288.
4) From the substrate of step 2: Glycine + Tetrahydrofolate => Ammonia + 5,10-Methylenetetrahydrofolate. Glycine + Tetrahydrofolate + NAD+ <=> 5,10-Methylenetetrahydrofolate + Ammonia + CO2 + NADH + H+ (R01221, EC 1.4.1.27). Catalysed by glycine cleavage system P protein (glycine dehydrogenase) subunit 1: Sphch_1411; glycine cleavage system P protein (glycine dehydrogenase) subunit 2: Sphch_1410; dihydrolipoyl dehydrogenase: Sphch_1064, Sphch_1350, Sphch_3288; glycine cleavage system T protein (aminomethyltransferase): Sphch_1413; glycine cleavage system H protein: Sphch_1412.

Serine biosynthesis, glycerate-3P => serine (module M00020, complete in this genome)
1) 3-Phospho-D-glycerate => 3-Phosphonooxypyruvate. 3-Phospho-D-glycerate + NAD+ <=> 3-Phosphonooxypyruvate + NADH + H+ (R01513, EC 1.1.1.95). Catalysed by D-3-phosphoglycerate dehydrogenase / 2-oxoglutarate reductase: Sphch_1966.
2) 3-Phosphonooxypyruvate => O-Phospho-L-serine. O-Phospho-L-serine + 2-Oxoglutarate <=> 3-Phosphonooxypyruvate + L-Glutamate (R04173, EC 2.6.1.52). Catalysed by phosphoserine aminotransferase: Sphch_1967.
3) O-Phospho-L-serine => L-Serine. O-Phospho-L-serine + H2O <=> L-Serine + Orthophosphate (R00582, EC 3.1.3.3). Catalysed by phosphoserine phosphatase: Sphch_0570.

Propanoyl-CoA metabolism, propanoyl-CoA => succinyl-CoA (module M00741, complete in this genome)
1) Propanoyl-CoA => (S)-Methylmalonyl-CoA. ATP + Propanoyl-CoA + HCO3- <=> ADP + Orthophosphate + (S)-Methylmalonyl-CoA (R01859, EC 6.4.1.3). Catalysed by propionyl-CoA carboxylase alpha subunit: Sphch_0760; propionyl-CoA carboxylase beta subunit: Sphch_0764.
2) (S)-Methylmalonyl-CoA => (R)-Methylmalonyl-CoA. (R)-Methylmalonyl-CoA <=> (S)-Methylmalonyl-CoA (R02765, EC 5.1.99.1). Catalysed by methylmalonyl-CoA/ethylmalonyl-CoA epimerase: Sphch_0763.
3) (R)-Methylmalonyl-CoA <=> Succinyl-CoA (R00833, EC 5.4.99.2). Catalysed by methylmalonyl-CoA mutase: Sphch_0762.

Cysteine biosynthesis, serine => cysteine (module M00021, complete in this genome)
1) L-Serine => O-Acetyl-L-serine. L-Serine + Acetyl-CoA <=> O-Acetyl-L-serine + CoA (R00586, EC 2.3.1.30). Catalysed by serine O-acetyltransferase: Sphch_0484, Sphch_1111, Sphch_1383.
2) O-Acetyl-L-serine + Hydrogen sulfide => L-Cysteine. O-Acetyl-L-serine + Hydrogen sulfide <=> L-Cysteine + Acetate (R00897, EC 2.5.1.47). Catalysed by cysteine synthase: Sphch_1435, Sphch_3515.

CAM (Crassulacean acid metabolism), light (module M00169, complete in this genome)
1) (S)-Malate <=> Pyruvate + CO2. (S)-Malate + NADP+ <=> Pyruvate + CO2 + NADPH + H+ (R00216, EC 1.1.1.40). Catalysed by malate dehydrogenase (oxaloacetate-decarboxylating)(NADP+): Sphch_0642, Sphch_2205.
2) Pyruvate => Phosphoenolpyruvate. ATP + Pyruvate + Orthophosphate <=> AMP + Phosphoenolpyruvate + Diphosphate (R00206, EC 2.7.9.1). Catalysed by pyruvate, orthophosphate dikinase: Sphch_0830.

Reductive pentose phosphate cycle (Calvin cycle) (module M00165, partly present)
1) CO2 + D-Ribulose 1,5-bisphosphate => 3-Phospho-D-glycerate. Reaction R00024. No gene is listed for this step.
2) 3-Phospho-D-glycerate <=> 3-Phospho-D-glyceroyl phosphate. Reaction R01512 (Sphch_1194), as in step 3 of module M00002.
3) 3-Phospho-D-glyceroyl phosphate <=> D-Glyceraldehyde 3-phosphate. Reaction R01061 (Sphch_1195), as in step 2 of module M00002.
4) D-Glyceraldehyde 3-phosphate <=> Glycerone phosphate. Reaction R01015 (Sphch_1261), as in step 1 of module M00002.
5) D-Glyceraldehyde 3-phosphate + Glycerone phosphate <=> D-Fructose 1,6-bisphosphate. D-Fructose 1,6-bisphosphate <=> Glycerone phosphate + D-Glyceraldehyde 3-phosphate (R01068, EC 4.1.2.13). Catalysed by fructose-bisphosphate aldolase, class I: Sphch_1193.
6) D-Fructose 1,6-bisphosphate => D-Fructose 6-phosphate. D-Fructose 1,6-bisphosphate + H2O <=> D-Fructose 6-phosphate + Orthophosphate (R00762, EC 3.1.3.11). Catalysed by fructose-1,6-bisphosphatase I: Sphch_0119; fructose-1,6-bisphosphatase II / sedoheptulose-1,7-bisphosphatase: Sphch_2881.
7) D-Fructose 6-phosphate + D-Glyceraldehyde 3-phosphate <=> D-Erythrose 4-phosphate + D-Xylulose 5-phosphate. Reaction R01067 (Sphch_1196), as in step 1 of module M00007.
8) D-Erythrose 4-phosphate + Glycerone phosphate => Sedoheptulose 1,7-bisphosphate. Sedoheptulose 1,7-bisphosphate <=> Glycerone phosphate + D-Erythrose 4-phosphate (R01829, EC 4.1.2.13). Catalysed by fructose-bisphosphate aldolase, class I: Sphch_1193.
9) From the product of step 7: D-Erythrose 4-phosphate + D-Fructose 6-phosphate <=> Sedoheptulose 7-phosphate + D-Glyceraldehyde 3-phosphate. Reaction R08575 (Sphch_0076), as in step 2 of module M00007.
10) From the product of step 8: Sedoheptulose 1,7-bisphosphate => Sedoheptulose 7-phosphate. Sedoheptulose 1,7-bisphosphate + H2O <=> Sedoheptulose 7-phosphate + Orthophosphate (R01845, EC 3.1.3.11, 3.1.3.37). Catalysed by fructose-1,6-bisphosphatase II / sedoheptulose-1,7-bisphosphatase: Sphch_2881.
11) Sedoheptulose 7-phosphate + D-Glyceraldehyde 3-phosphate <=> D-Ribose 5-phosphate + D-Xylulose 5-phosphate. Reaction R01641 (Sphch_1196), as in step 3 of module M00007.
12) D-Ribose 5-phosphate <=> D-Ribulose 5-phosphate. Reaction R01056 (Sphch_0627), as in step 5 of module M00007.
13) From the product of step 11: D-Xylulose 5-phosphate <=> D-Ribulose 5-phosphate. Reaction R01529 (Sphch_2273), as in step 4 of module M00007.
14) D-Ribulose 5-phosphate => D-Ribulose 1,5-bisphosphate. Reaction R01523. No gene is listed for this step.

Pentose phosphate pathway (Pentose phosphate cycle) (module M00004, partly present)
1) beta-D-Glucose 6-phosphate => D-Glucono-1,5-lactone 6-phosphate. Reaction R02736 (Sphch_1088), as in step 1 of module M00008. Alternatively: beta-D-Glucose 6-phosphate + NAD+ <=> D-Glucono-1,5-lactone 6-phosphate + NADH + H+ (R10907, EC 1.1.1.363). Catalysed by glucose-6-phosphate 1-dehydrogenase: Sphch_1088.
2) D-Glucono-1,5-lactone 6-phosphate => 6-Phospho-D-gluconate. Reaction R02035 (Sphch_1083), as in step 2 of module M00008.
3) 6-Phospho-D-gluconate => D-Ribulose 5-phosphate. Reaction R01528 or R10221. No gene is listed for this step.
4) D-Ribulose 5-phosphate <=> D-Xylulose 5-phosphate. Reaction R01529 (Sphch_2273), as in step 4 of module M00007.
5) From the product of step 3: D-Ribulose 5-phosphate <=> D-Ribose 5-phosphate. Reaction R01056 (Sphch_0627), as in step 5 of module M00007.
6) D-Ribose 5-phosphate + D-Xylulose 5-phosphate <=> Sedoheptulose 7-phosphate + D-Glyceraldehyde 3-phosphate. Reaction R01641 (Sphch_1196), as in step 3 of module M00007.
7) Sedoheptulose 7-phosphate + D-Glyceraldehyde 3-phosphate <=> D-Erythrose 4-phosphate + D-Fructose 6-phosphate. Reaction R08575 (Sphch_0076), as in step 2 of module M00007.
8) D-Erythrose 4-phosphate + D-Xylulose 5-phosphate <=> D-Fructose 6-phosphate + D-Glyceraldehyde 3-phosphate. Reaction R01067 (Sphch_1196), as in step 1 of module M00007.
9) D-Fructose 6-phosphate <=> alpha-D-Glucose 6-phosphate. alpha-D-Glucose 6-phosphate <=> D-Fructose 6-phosphate (R13199, EC 5.3.1.9). Catalysed by glucose-6-phosphate isomerase: Sphch_0768.
10) alpha-D-Glucose 6-phosphate <=> beta-D-Glucose 6-phosphate (R02739, EC 5.3.1.9). Catalysed by glucose-6-phosphate isomerase: Sphch_0768.

Ethylmalonyl pathway (module M00373, partly present)
1) Acetyl-CoA <=> Acetoacetyl-CoA. 2 Acetyl-CoA <=> CoA + Acetoacetyl-CoA (R00238, EC 2.3.1.9). Catalysed by acetyl-CoA C-acetyltransferase: Sphch_0180, Sphch_0756, Sphch_0995, Sphch_1080, Sphch_3054, Sphch_3248, Sphch_3386, Sphch_3497, Sphch_3506, Sphch_3670, Sphch_3830, Sphch_3834, Sphch_3883, Sphch_3885, Sphch_3931.
2) Acetoacetyl-CoA <=> (R)-3-Hydroxybutanoyl-CoA. (R)-3-Hydroxybutanoyl-CoA + NADP+ <=> Acetoacetyl-CoA + NADPH + H+ (R01977, EC 1.1.1.36). Catalysed by acetoacetyl-CoA reductase: Sphch_3122.
3) (R)-3-Hydroxybutanoyl-CoA <=> Crotonoyl-CoA. Reaction R03027. No gene is listed for this step.
4) Crotonoyl-CoA => (2S)-Ethylmalonyl-CoA. Reaction R09291. No gene is listed for this step.
5) (2S)-Ethylmalonyl-CoA <=> (2R)-Ethylmalonyl-CoA (R09979, EC 5.1.99.1). Catalysed by methylmalonyl-CoA/ethylmalonyl-CoA epimerase: Sphch_0763.
6) (2R)-Ethylmalonyl-CoA => (2S)-Methylsuccinyl-CoA. Reaction R09292. No gene is listed for this step.
7) (2S)-Methylsuccinyl-CoA => 2-Methylfumaryl-CoA. (2S)-Methylsuccinyl-CoA + Electron-transferring flavoprotein <=> 2-Methylfumaryl-CoA + Reduced electron-transferring flavoprotein (R09293, EC 1.3.8.12). Catalysed by (2S)-methylsuccinyl-CoA dehydrogenase: Sphch_1000.
8) 2-Methylfumaryl-CoA <=> L-erythro-3-Methylmalyl-CoA. Reaction R05076. No gene is listed for this step.
9) L-erythro-3-Methylmalyl-CoA <=> Propanoyl-CoA + Glyoxylate. Reaction R00934. No gene is listed for this step.
10) Glyoxylate <=> L-Malyl-CoA. Reaction R00473. No gene is listed for this step.
11) L-Malyl-CoA => (S)-Malate. Reaction R10612 (Sphch_1616), as in step 5 of module M00012.
12) From the product of step 9: Propanoyl-CoA => (S)-Methylmalonyl-CoA. Reaction R01859 (Sphch_0760, Sphch_0764), as in step 1 of module M00741.
13) (S)-Methylmalonyl-CoA => (R)-Methylmalonyl-CoA. Reaction R02765 (Sphch_0763), as in step 2 of module M00741.
14) (R)-Methylmalonyl-CoA => Succinyl-CoA. Reaction R00833 (Sphch_0762), as in step 3 of module M00741.

Reductive citrate cycle (Arnon-Buchanan cycle) (module M00173, partly present)
1) Acetyl-CoA <=> Pyruvate. Reaction R01196 or R10866. No gene is listed for this step.
2) Pyruvate => Phosphoenolpyruvate. ATP + Pyruvate + H2O <=> AMP + Phosphoenolpyruvate + Orthophosphate (R00199, EC 2.7.9.2). Catalysed by pyruvate, water dikinase: Sphch_0901. Alternatively: Reaction R00206 (Sphch_0830), as in step 2 of module M00169.
3) Phosphoenolpyruvate => Oxaloacetate. Orthophosphate + Oxaloacetate <=> H2O + Phosphoenolpyruvate + CO2 (R00345, EC 4.1.1.31). Catalysed by phosphoenolpyruvate carboxylase: Sphch_2430.
4) Oxaloacetate <=> (S)-Malate. Reaction R00342 (Sphch_1354), as in step 10 of module M00009.
5) (S)-Malate <=> Fumarate. Reaction R01082 (Sphch_3177, Sphch_0310), as in step 9 of module M00009.
6) Fumarate <=> Succinate. Reaction R02164 (Sphch_1696, Sphch_1357, Sphch_1698, Sphch_1697), as in step 8 of module M00009.
7) Succinate <=> Succinyl-CoA. Reaction R00405 (Sphch_1353, Sphch_0128), as in step 7 of module M00009.
8) Succinyl-CoA <=> 2-Oxoglutarate. Reaction R01197. No gene is listed for this step.
9) 2-Oxoglutarate <=> Isocitrate. Reaction R00267 (Sphch_1342), as in step 3 of module M00009.
10) Isocitrate => cis-Aconitate. Reaction R01900 (Sphch_1144), as in step 2 of module M00009.
11) cis-Aconitate => Citrate. Reaction R01325 (Sphch_1144), as in step 2 of module M00009.
12) Citrate => (3S)-Citryl-CoA. Reaction R01322. No gene is listed for this step.
13) (3S)-Citryl-CoA => Oxaloacetate + Acetyl-CoA. Reaction R00354. No gene is listed for this step.

Further reactions
- Acetyl-CoA => Malonyl-CoA. ATP + Acetyl-CoA + HCO3- <=> ADP + Orthophosphate + Malonyl-CoA (R00742, EC 6.4.1.2). Catalysed by acetyl-CoA carboxylase, biotin carboxylase subunit: Sphch_1679; acetyl-CoA carboxylase carboxyl transferase subunit alpha: Sphch_1321; acetyl-CoA carboxylase carboxyl transferase subunit beta: Sphch_0665; acetyl-CoA carboxylase biotin carboxyl carrier protein: Sphch_1678.
- 3-Hydroxypropionyl-CoA => Propenoyl-CoA. 3-Hydroxypropionyl-CoA <=> Propenoyl-CoA + H2O (R03045, EC 4.2.1.17). Catalysed by 3-hydroxyacyl-CoA dehydrogenase / enoyl-CoA hydratase / 3-hydroxybutyryl-CoA epimerase: Sphch_0181, Sphch_1081.
- 2-Methylfumaryl-CoA <=> 3-Methylfumaryl-CoA (R09283, EC 5.4.1.3). Catalysed by 2-methylfumaryl-CoA isomerase: Sphch_0992.
- 3-Methylfumaryl-CoA => (3S)-Citramalyl-CoA. 3-Methylfumaryl-CoA + H2O <=> (3S)-Citramalyl-CoA (R09282, EC 4.2.1.153). Catalysed by 3-methylfumaryl-CoA hydratase: Sphch_0993.
- Crotonoyl-CoA <=> (S)-3-Hydroxybutanoyl-CoA. (S)-3-Hydroxybutanoyl-CoA <=> Crotonoyl-CoA + H2O (R03026, EC 4.2.1.17). Catalysed by 3-hydroxyacyl-CoA dehydrogenase / enoyl-CoA hydratase / 3-hydroxybutyryl-CoA epimerase: Sphch_0181, Sphch_1081.
- (S)-3-Hydroxybutanoyl-CoA <=> Acetoacetyl-CoA. (S)-3-Hydroxybutanoyl-CoA + NAD+ <=> Acetoacetyl-CoA + NADH + H+ (R01975, EC 1.1.1.35). Catalysed by 3-hydroxyacyl-CoA dehydrogenase / enoyl-CoA hydratase / 3-hydroxybutyryl-CoA epimerase: Sphch_0181, Sphch_1081; 3-hydroxyacyl-CoA dehydrogenase: Sphch_0101, Sphch_0602, Sphch_2113, Sphch_3390, Sphch_3642.
- alpha-D-Glucose => alpha-D-Glucose 6-phosphate. ATP + alpha-D-Glucose <=> ADP + alpha-D-Glucose 6-phosphate (R01786, EC 2.7.1.2). Catalysed by glucokinase: Sphch_1090.
- Hydrogen peroxide => Oxygen. 2 Hydrogen peroxide <=> Oxygen + 2 H2O (R00009, EC 1.11.1.6). Catalysed by catalase: Sphch_3012.
- Glycine => L-Serine. 5,10-Methylenetetrahydrofolate + Glycine + H2O <=> Tetrahydrofolate + L-Serine (R00945, EC 2.1.2.1). Catalysed by glycine hydroxymethyltransferase: Sphch_0626.
- D-Glycerate => 3-Phospho-D-glycerate. ATP + D-Glycerate <=> ADP + 3-Phospho-D-glycerate (R01514, EC 2.7.1.31). Catalysed by D-glycerate 3-kinase: Sphch_2834.
- Acetate => Acetyl-CoA. ATP + Acetate + CoA <=> AMP + Diphosphate + Acetyl-CoA (R00235, EC 6.2.1.1). Catalysed by acetyl-CoA synthetase: Sphch_2018, Sphch_3727.
- 10-Formyltetrahydrofolate => 5,10-Methenyltetrahydrofolate. 5,10-Methenyltetrahydrofolate + H2O <=> 10-Formyltetrahydrofolate + H+ (R01655, EC 3.5.4.9). Catalysed by methylenetetrahydrofolate dehydrogenase (NADP+) / methenyltetrahydrofolate cyclohydrolase: Sphch_2828, Sphch_4022.
- 5,10-Methenyltetrahydrofolate => 5,10-Methylenetetrahydrofolate. 5,10-Methylenetetrahydrofolate + NADP+ <=> 5,10-Methenyltetrahydrofolate + NADPH (R01220, EC 1.5.1.5). Catalysed by methylenetetrahydrofolate dehydrogenase (NADP+) / methenyltetrahydrofolate cyclohydrolase: Sphch_2828, Sphch_4022.
- 5,10-Methylenetetrahydrofolate => 5-Methyltetrahydrofolate. 5-Methyltetrahydrofolate + NAD+ <=> 5,10-Methylenetetrahydrofolate + NADH + H+ (R07168, EC 1.5.1.54). Catalysed by methylenetetrahydrofolate reductase (NADH): Sphch_2810, Sphch_4031.
- 3-Oxopropanoate => Acetyl-CoA. 3-Oxopropanoate + CoA + NAD+ <=> Acetyl-CoA + CO2 + NADH + H+ (R00705, EC 1.2.1.18, 1.2.1.27). Catalysed by malonate-semialdehyde dehydrogenase (acetylating) / methylmalonate-semialdehyde dehydrogenase: Sphch_3374.
- 3-Oxopropanoate => Acetyl-CoA. 3-Oxopropanoate + CoA + NADP+ <=> Acetyl-CoA + CO2 + NADPH + H+ (R00706, EC 1.2.1.18). Catalysed by malonate-semialdehyde dehydrogenase (acetylating) / methylmalonate-semialdehyde dehydrogenase: Sphch_3374.
- 2-Dehydro-3-deoxy-D-gluconate => 2-Dehydro-3-deoxy-6-phospho-D-gluconate. ATP + 2-Dehydro-3-deoxy-D-gluconate <=> ADP + 2-Dehydro-3-deoxy-6-phospho-D-gluconate (R01541, EC 2.7.1.45). Catalysed by 2-dehydro-3-deoxygluconokinase: Sphch_3087.
- Oxaloacetate => Phosphoenolpyruvate. ATP + Oxaloacetate <=> ADP + Phosphoenolpyruvate + CO2 (R00341, EC 4.1.1.49). Catalysed by phosphoenolpyruvate carboxykinase (ATP): Sphch_1622.
- D-Ribose 5-phosphate <=> 5-Phospho-alpha-D-ribose 1-diphosphate. ATP + D-Ribose 5-phosphate <=> AMP + 5-Phospho-alpha-D-ribose 1-diphosphate (R01049, EC 2.7.6.1). Catalysed by ribose-phosphate pyrophosphokinase: Sphch_2333, Sphch_4175.
- 2-Oxoglutarate <=> L-Glutamate. L-Glutamate + NADP+ + H2O <=> 2-Oxoglutarate + Ammonia + NADPH + H+ (R00248, EC 1.4.1.3). Catalysed by glutamate dehydrogenase (NAD(P)+): Sphch_3518.
- (Z)-But-2-ene-1,2,3-tricarboxylate <=> (2S,3R)-3-Hydroxybutane-1,2,3-tricarboxylate. (2S,3R)-3-Hydroxybutane-1,2,3-tricarboxylate <=> (Z)-But-2-ene-1,2,3-tricarboxylate + H2O (R04425, EC 4.2.1.99). Catalysed by aconitate hydratase A / 2-methylisocitrate dehydratase: Sphch_1144.
- Pyruvate => Acetyl-CoA. Pyruvate + CoA + NAD+ <=> Acetyl-CoA + CO2 + NADH + H+ (R00209, EC 1.2.1.104). Catalysed by pyruvate dehydrogenase E1 component subunit alpha: Sphch_0553, Sphch_3731; pyruvate dehydrogenase E1 component subunit beta: Sphch_0554, Sphch_3732; pyruvate dehydrogenase E1 component: Sphch_3447; dihydrolipoyl dehydrogenase: Sphch_1064, Sphch_1350, Sphch_3288; pyruvate dehydrogenase E2 component (dihydrolipoyllysine-residue acetyltransferase): Sphch_1066, Sphch_3446, Sphch_3660.
- (S)-3-Hydroxybutanoyl-CoA <=> Acetoacetyl-CoA. (S)-3-Hydroxybutanoyl-CoA + NADP+ <=> Acetoacetyl-CoA + NADPH + H+ (R01976, EC 1.1.1.157). Catalysed by 3-hydroxybutyryl-CoA dehydrogenase: Sphch_2045.
- 2-Oxoglutarate => Succinyl-CoA. 2-Oxoglutarate + CoA + NAD+ <=> Succinyl-CoA + CO2 + NADH + H+ (R08549, EC 1.2.1.105). Catalysed by 2-oxoglutarate dehydrogenase E1 component: Sphch_1352; dihydrolipoyl dehydrogenase: Sphch_1064, Sphch_1350, Sphch_3288; 2-oxoglutarate dehydrogenase E2 component (dihydrolipoamide succinyltransferase): Sphch_1351.
- alpha-D-Glucose 6-phosphate <=> beta-D-Fructose 6-phosphate (R02740, EC 5.3.1.9). Catalysed by glucose-6-phosphate isomerase: Sphch_0768.
- L-Serine => Ammonia + Pyruvate. L-Serine <=> Pyruvate + Ammonia (R00220, EC 4.3.1.17, 4.3.1.19). Catalysed by L-serine dehydratase: Sphch_0254; threonine dehydratase: Sphch_1219.
- Formate => CO2. Formate + NAD+ <=> H+ + CO2 + NADH (R00519, EC 1.17.1.9). Catalysed by formate dehydrogenase major subunit: Sphch_3721; formate dehydrogenase iron-sulfur subunit: Sphch_3720; formate dehydrogenase subunit delta: Sphch_3722; formate dehydrogenase subunit gamma: Sphch_3719.
- Dimethylamine => Methylamine. Dimethylamine + H2O + Electron-transferring flavoprotein <=> Methylamine + Formaldehyde + Reduced electron-transferring flavoprotein (R01588, EC 1.5.8.1). Catalysed by dimethylamine/trimethylamine dehydrogenase: Sphch_1857.
- Trimethylamine => Dimethylamine. Trimethylamine + H2O + Electron-transferring flavoprotein <=> Dimethylamine + Formaldehyde + Reduced electron-transferring flavoprotein (R02511, EC 1.5.8.2). Catalysed by dimethylamine/trimethylamine dehydrogenase: Sphch_1857.
- Formaldehyde => Formate. S-Formylglutathione + H2O <=> Formate + Glutathione (R00527, EC 3.1.2.12). Catalysed by S-formylglutathione hydrolase: Sphch_3485.
- Formaldehyde => Formate. S-(Hydroxymethyl)glutathione + NAD+ <=> S-Formylglutathione + NADH + H+ (R06983, EC 1.1.1.284). Catalysed by S-(hydroxymethyl)glutathione dehydrogenase / alcohol dehydrogenase: Sphch_3486, Sphch_3840.
- D-Glucono-1,5-lactone => D-Gluconic acid. D-Glucono-1,5-lactone + H2O <=> D-Gluconic acid (R01519, EC 3.1.1.17). Catalysed by gluconolactonase: Sphch_0599, Sphch_3563, Sphch_4060.

Modules complete in this genome
- Serine biosynthesis, glycerate-3P => serine (M00020)
- Cysteine biosynthesis, serine => cysteine (M00021)
- Citrate cycle, first carbon oxidation, oxaloacetate => 2-oxoglutarate (M00010)
- Citrate cycle, second carbon oxidation, 2-oxoglutarate => oxaloacetate (M00011)
- Glyoxylate cycle (M00012)
- Glycolysis, core module involving three-carbon compounds (M00002)
- PRPP biosynthesis, ribose-5P => PRPP (M00005)
- Pentose phosphate pathway, non-oxidative phase, fructose-6P => ribose-5P (M00007)
- Entner-Doudoroff pathway, glucose-6P => glyceraldehyde-3P + pyruvate (M00008)
- Citrate cycle (TCA cycle, Krebs cycle) (M00009)
- Propanoyl-CoA metabolism, propanoyl-CoA => succinyl-CoA (M00741)
- Glycine cleavage system (M00621)
- CAM (Crassulacean acid metabolism), dark (M00168)
- Pyruvate oxidation, pyruvate => acetyl-CoA (M00307)
- CAM (Crassulacean acid metabolism), light (M00169)
